One subsystem of 224914.11 (emmamglass/ProbioticsAndWomensHealth), a genome-scale metabolic model of Brucella melitensis bv. 1 str. 16M: 15 reactions and 38 genes.
The model file names no subsystems; reactions are grouped by the subsystem or pathway that their identifiers have in BiGG, VMH, KEGG or MetaCyc, so a group may be only a fragment of its pathway.
Identifiers like bme:BMEI1668 are KEGG genes, often of other species, which seem to stand in for this genome's matching genes.

reaction | equation | compartment | EC | gene rule | PMID
Histidinol dehydrogenase | L-Histidinol + NAD <-> NADH + H+ + L-Histidinal | cytosol | 1.1.1.23 | bme:BMEI1668 | -
Histidinal dehydrogenase | L-Histidinal + H2O + NAD <-> L-Histidine + NADH + 2 H+ | cytosol | 1.1.1.23 | bme:BMEI1668 | -
L-Histidine Ammonia-Lyase (Urocanate-Forming) | L-Histidine -> Urocanate + NH3 | cytosol | 4.3.1.3 | bme:BMEII0367 or cof:FOZ74_06770 | -
4,5-Dihydro-4-oxo-5-imidazolepropanoate hydro-lyase | 4-Imidazolone-5-propanoate <-> Urocanate + H2O | cytosol | 4.2.1.49 | bme:BMEII0365 | -
Imidazole acetaldehyde:NAD+ oxidoreductase | Imidazole acetaldehyde + H2O + NAD <-> 4-Imidazoleacetate + NADH + 2 H+ | cytosol | 1.2.1.3 | bme:BMEII0142 or ctt:CtCNB1_3907 or bme:BMEII0608 or gba:J421_4056 or bme:BMEII0388 or bme:BMEII0124 or bme:BMEII0242 or pfv:Psefu_2050 or bme:BMEII0141 or bme:BMEII0125 or bmel:DK63_2960 | -
4-imidazolone-5-propanoate amidohydrolase | H2O + 4-Imidazolone-5-propanoate -> N-Formimino-L-glutamate | cytosol | 3.5.2.7 | fbt:D770_05570 or bdq:CIK05_04870 or bme:BMEII0368 or pleo:OHA_1_01526 | -
N-Formimino-L-glutamate iminohydrolase | N-Formimino-L-glutamate + H2O <-> NH3 + N-Formyl-L-glutamate | cytosol | 3.5.3.13 | bme:BMEII0369 or mno:Mnod_1040 | -
N-Formyl-L-glutamate amidohydrolase | N-Formyl-L-glutamate + H2O <-> L-Glutamate + Formate | cytosol | 3.5.1.68 | rle:RL4092 or ppw:PputW619_0435 or bmel:DK63_2873 | -
5-Amino-2-oxopentanoate:2-oxoglutarate aminotransferase | imidazole acetol-phosphate + L-Glutamate <-> L-histidinol-phosphate + 2-Oxoglutarate | cytosol | 2.6.1.9 | bmel:DK63_96 or bme:BMEI1309 or bme:BMEI0080 | -
Phosphoribosyladenosine Triphosphate:Pyrophosphate Phosphoribosyltransferase | ATP + PRPP -> Phosphoribosyl-ATP + PPi + H+ | cytosol | 2.4.2.17 | bmg:BM590_B0184 or bme:BMEII1054 | -
Phosphoribosyl-Atp Pyrophosphatase | H2O + Phosphoribosyl-ATP -> Phosphoribosyl-AMP + PPi + 2 H+ | cytosol | 3.6.1.31 | vff:VITFI_CDS0187 or bmel:DK63_1453 | -
1-(5-phospho-D-ribosyl)-AMP 1,6-hydrolase | H2O + Phosphoribosyl-AMP <-> phosphoribosylformiminoaicar-phosphate | cytosol | 3.5.4.19 | vff:VITFI_CDS0187 or bme:BMEI0909 | -
1-(5-Phosphoribosyl)-5-[(5-Phosphoribosylamino)Methylideneamino]Imidazole-4-Carboxamide Ketol-Isomerase | phosphoribosylformiminoaicar-phosphate <-> phosphoribulosylformimino-AICAR-phosphate | cytosol | 5.3.1.16 | phr:C6569_19325 or bme:BMEI2042 | -
GLUTAMIDOTRANS-RXN | phosphoribulosylformimino-AICAR-phosphate + L-Glutamine -> D-erythro-imidazol-glycerol-phosphate + AICAR + L-Glutamate + H+ | cytosol | 2.4.2.-, 4.1.3.-, 4.3.2.10 | bmz:BM28_A2072 or rsy:RSUY_05230 or bmel:DK63_1450 | -
D-erythro-1-(Imidazol-4-yl)glycerol 3-phosphate hydro-lyase | D-erythro-imidazol-glycerol-phosphate -> H2O + imidazole acetol-phosphate | cytosol | 4.2.1.19 | bme:BMEI2045 | -

Subsystem: Histidine metabolism